One subsystem of SRR9220019.asm1 (Gibbons-Lab/2021_microbiome_course_data), a genome-scale metabolic model of an organism or community that the file does not name: 4 reactions and 8 genes.
The model file names no subsystems; reactions are grouped by the subsystem or pathway that their identifiers have in BiGG, VMH, KEGG or MetaCyc, so a group may be only a fragment of its pathway.

1. FRD5, EC 1.3.99.1
   Fumarate + Menaquinol 6 → Menaquinone 6 + Succinate  (cytosol)
   Genes: k141_48_152

2. Pyruvate carboxylase, EC 6.4.1.1
   ATP + Bicarbonate + Pyruvate → ADP + H+ + Oxaloacetate + Phosphate  (cytosol)
   Genes: k141_112_18 or k141_112_19

3. Pyruvate dehydrogenase (dihydrolipoamide dehydrogenase) reversible, EC 1.8.1.4
   Dihydrolipoamide + NAD+ → H+ + Lipoamide + NADH  (cytosol)
   Genes: k141_100_22 or k141_54_41 or k141_77_96 or k141_84_139

4. Oxoglutarate dehydrogenase (lipoamide), EC 1.2.4.2
   2-Oxoglutarate + H+ + Lipoamide ⇌ CO2 + S Succinyldihydrolipoamide  (cytosol)
   Genes: k141_29_144

Subsystem: TCA cycle